Path2Models BMID000000141708: Biotin metabolism
Organism: Thermincola potens (strain JR)
11 reactions and 8 genes.
The model assigns no subsystems; reactions are grouped by the KEGG pathway of their KEGG reaction, so a group may be only a fragment of its pathway. Arrows are two-way because the pipeline did not curate directions.

reaction | equation | compartment | EC | gene rule | PMID
MNXR48741_i: Biotinyl-5'-AMP:apo-[carboxylase] ligase (AMP-forming) | H(+) + AMP + Holo-[carboxylase] <-> biotinyl-5'-AMP + Apo-[carboxylase] | intracellular | 6.3.4.10, 6.3.4.11, 6.3.4.15, 6.3.4.9 | TherJR_0220 | -
MNXR934_i: biotin:CoA ligase (AMP-forming) | H(+) + ATP + biotin <-> diphosphate(3-) + biotinyl-5'-AMP | intracellular | 6.2.1.11, 6.3.4.10, 6.3.4.11, 6.3.4.15, 6.3.4.9 | TherJR_0220 | -
MNXR59220_i: dethiobiotin:sulfur sulfurtransferase | 2 H(+) + dethiobiotin(1-) + 2 S-adenosyl-L-methionine + 2 e(-) + a sulfur acceptor <-> biotin + 2 5'-deoxyadenosine + 2 L-methionine zwitterion | intracellular | 2.8.1.6 | TherJR_0016 | -
MNXR1455_i: 7,8-Diaminononanoate:carbon-dioxide cyclo-ligase | 3 H(+) + dethiobiotin(1-) + ADP + phosphate <-> 7,8-diaminononanoate cation + CO(2) + ATP | intracellular | 6.3.3.3 | TherJR_0415 or MetaCyc_GHIM_440_MONOMER | -
MNXR61371_i: glutaryl-[acp]-methyl-ester:malonyl-[acyl-carrier protein] C-acyltransferase (decarboxylating) | CO(2) + holo-[acyl-carrier protein] + 3-Ketopimeloyl-[acp] methyl ester <-> carboxyacetyl-[acyl-carrier protein] + Glutaryl-[acp] methyl ester | intracellular | 2.3.1.179, 2.3.1.41 | TherJR_2071 | -
MNXR61367_i: malonyl-[acyl-carrier protein]-methyl-ester:malonyl-[acyl-carrier protein] C-acyltransferase | CO(2) + holo-[acyl-carrier protein] + 3-Ketoglutaryl-[acp] methyl ester <-> carboxyacetyl-[acyl-carrier protein] + Malonyl-[acp] methyl ester | intracellular | 2.3.1.179, 2.3.1.41 | TherJR_2071 | -
MNXR700_i: S-Adenosyl-L-methionine:8-amino-7-oxononanoate aminotransferase | 8-amino-7-oxononanoic acid zwitterion + S-adenosyl-L-methionine <-> 7,8-diaminononanoate cation + S-adenosyl-4-methylthio-2-oxobutanoate | intracellular | 2.6.1.62 | MetaCyc_GHIM_22_MONOMER | -
MNXR61368_i: 3-hydroxyglutaryl-[acp]-methyl-ester:NADP+ oxidoreductase | H(+) + NADPH + 3-Ketoglutaryl-[acp] methyl ester <-> NADP(+) + 3-Hydroxyglutaryl-[acp] methyl ester | intracellular | 1.1.1.100 | TherJR_2074 | -
MNXR61369_i: 3-hydroxyglutaryl-[acp]-methyl-ester hydro-lyase | H2O + Enoylglutaryl-[acp] methyl ester <-> 3-Hydroxyglutaryl-[acp] methyl ester | intracellular | 4.2.1.59 | TherJR_2822 | -
MNXR61372_i: 3-hydroxypimeloyl-[acp]-methyl-ester:NADP+ oxidoreductase | H(+) + NADPH + 3-Ketopimeloyl-[acp] methyl ester <-> NADP(+) + 3-Hydroxypimeloyl-[acp] methyl ester | intracellular | 1.1.1.100 | TherJR_2074 | -
MNXR61373_i: 3-hydroxypimeloyl-[acp]-methyl-ester hydro-lyase | H2O + Enoylpimeloyl-[acp] methyl ester <-> 3-Hydroxypimeloyl-[acp] methyl ester | intracellular | 4.2.1.59 | TherJR_2822 | -